Pseudomonas fluorescens PfO-1 SEED model (ModelSEED/ProjectNotebooks): Pyruvate metabolism II: acetyl-CoA, acetogenesis from pyruvate
Organism: Pseudomonas fluorescens
4 reactions and 11 genes.

1. acetyl-CoA:enzyme N6-(dihydrolipoyl)lysine S-acetyltransferase (rxn01871), EC 2.3.1.12
   Acetyl-CoA + Dihydrolipoamide <-> CoA + S-Acetyldihydrolipoamide  (cytosol)
   Genes: peg.2126

2. 2-(alpha-Hydroxyethyl)thiamine diphosphate:lipoamide (rxn02342), EC 1.2.4.1
   Lipoamide + 2-Hydroxyethyl-ThPP <-> TPP + S-Acetyldihydrolipoamide  (cytosol)
   Genes: peg.2127

3. pyruvate:thiamin diphosphate acetaldehydetransferase (rxn00011), EC 1.2.4.1
   Pyruvate + TPP + H+ -> CO2 + 2-Hydroxyethyl-ThPP  (cytosol)
   Genes: peg.2127 or (peg.4717 and peg.4718)

4. Acetaldehyde:NAD+ oxidoreductase (rxn00506), EC 1.2.1.3
   H2O + NAD + Acetaldehyde -> NADH + Acetate + 2 H+  (cytosol)
   Genes: peg.1347 or peg.1508 or peg.2634 or peg.5094 or peg.5144 or peg.5328 or peg.5735